phaeogem Ectocarpus sp3 FEMALE: succinate to chytochrome c oxidase via cytochrome c6
Organism: Ectocarpus
3 reactions and 13 genes.

1. cytochrome-c oxidase
   dioxygen [cytosol] + 4 a reduced cytochrome c6 [cytosol] + 8 H+ [cytosol] => 4 H+ [extracellular] + 4 an oxidized cytochrome c6 [cytosol] + 2 H2O [cytosol]
   Genes: (Ecto_sp3_F_contig14433_3210_1) or (Ecto_sp3_F_contig14628_3322_1) or (Ecto_sp3_F_contig12225_1792_1) or (Ecto_sp3_F_contig3263_9427_1) or (Ecto_sp3_F_contig72_15311_1) or (Ecto_sp3_F_contig49565_12418_1) or (Ecto_sp3_F_contig72_15313_1) or (Ecto_sp3_F_contig12225_1792_1 and Ecto_sp3_F_contig49565_12418_1)

2. RXN1YI0-20
   2 an oxidized cytochrome c6 [cytosol] + a plastoquinol [cytosol] + 2 H+ [extracellular] => 4 H+ [cytosol] + 2 a reduced cytochrome c6 [cytosol] + a plastoquinone [cytosol]
   Genes: (Ecto_sp3_F_contig6307_14352_1 and Ecto_sp3_F_contig1441_3197_1) or (Ecto_sp3_F_contig1441_3197_1) or (Ecto_sp3_F_contig6307_14352_1)

3. RXN1YI0-14
   succinate [extracellular] + a plastoquinone [cytosol] => fumarate [extracellular] + a plastoquinol [cytosol]
   Genes: (Ecto_sp3_F_contig19734_5818_1) or (Ecto_sp3_F_contig16802_4525_1) or (Ecto_sp3_F_contig13328_2534_1) or (Ecto_sp3_F_contig477_12110_1 and Ecto_sp3_F_contig19734_5818_1)